AGORA2 Staphylococcus aureus A8115: Inositol phosphate metabolism
Organism: Staphylococcus aureus A8115
3 reactions and 1 gene.

1. Myo-Inositol 1-Phosphatase, EC 3.1.3.25
   H2O + 1D-myo-inositol 1-phosphate(2-) => myo-inositol + phosphate  (cytosol)
   Genes: SAJG_RS10225
   Rhea 27673; KEGG R01185; MetaNetX MNXR101570

2. Myo-Inositol 3-Phosphatase, EC 3.1.3.25
   H2O + 1D-myo-inositol 3-phosphate(2-) => myo-inositol + phosphate  (cytosol)
   Genes: SAJG_RS10225
   Rhea 30742; KEGG R01187; MetaNetX MNXR101574

3. Myo-Inositol 4-Phosphatase, EC 3.1.3.25
   H2O + 1D-myo-inositol 4-phosphate(2-) => myo-inositol + phosphate  (cytosol)
   Genes: SAJG_RS10225
   Rhea 30738; KEGG R01186; MetaNetX MNXR101579